Cofactor and Prosthetic Group Biosynthesis in an organism or community that the file does not name
Subsystem of ZS_bin_11_pep (JianfengLiu1/Biohydrogen_GEMs_iMeta), a genome-scale metabolic model of an organism or community that the file does not name. It holds 71 reactions and 33 genes.
The model file names no subsystems; reactions are grouped by the subsystem or pathway that their identifiers have in BiGG, VMH, KEGG or MetaCyc, so a group may be only a fragment of its pathway.

1. S-adenosylmethione:2-demthylmenaquinole methyltransferase (menaquinone 8) (AMMQLT8), EC 2.1.1.163
   2-Demethylmenaquinol 8 + S-Adenosyl-L-methionine => S-Adenosyl-L-homocysteine + H+ + Menaquinol 8  (cytosol)
   Rhea 30063, 30064; MetaNetX MNXR95819

2. L-aspartate oxidase (ASPO5), EC 1.5.99
   L-Aspartate + Fumarate => H+ + Iminoaspartate + Succinate  (cytosol)
   Genes: ZS_bin_11_GM000147
   Rhea 30043, 30044; MetaNetX MNXR96093

3. Quinolinate synthase (QULNS), EC 2.5.1.72
   Dihydroxyacetone phosphate + Iminoaspartate => 2 H2O + Phosphate + Quinolinate  (cytosol)
   Genes: ZS_bin_11_GM000146
   Rhea 25888, 25889; KEGG R04292; MetaNetX MNXR103400

4. Nicotinate-nucleotide diphosphorylase (carboxylating) (NNDPR), EC 2.4.2.19
   2 H+ + 5-Phospho-alpha-D-ribose 1-diphosphate + Quinolinate => CO2 + Nicotinate D-ribonucleotide + Diphosphate  (cytosol)
   Genes: ZS_bin_11_GM000148
   Rhea 12733, 12734; KEGG R03348; MetaNetX MNXR101980

5. Dephospho-CoA kinase (DPCOAK), EC 2.7.1.24
   ATP + Dephospho-CoA => ADP + CoA + H+  (cytosol)
   Genes: ZS_bin_11_GM000155
   Rhea 18245, 18246; KEGG R00130; MetaNetX MNXR97762

6. Fe(III) reduction (FE3Ri)
   FADH2 + 2 Iron (Fe3+) => FAD + 2 Fe2+ + 2 H+  (cytosol)
   Rhea 30155, 30156; MetaNetX MNXR99524

7. GDP diphosphokinase (GDPDPK), EC 2.7.6.5
   ATP + GDP => AMP + H+ + Guanosine 3',5'-bis(diphosphate)  (cytosol)
   Genes: ZS_bin_11_GM000997
   Rhea 28098, 28099; MetaNetX MNXR100088

8. Guanosine-3',5'-bis(diphosphate) 3'-diphosphatase (PPGPPDP), EC 3.1.7.2
   H2O + Guanosine 3',5'-bis(diphosphate) => GDP + Diphosphate  (cytosol)
   Genes: ZS_bin_11_GM000997
   Rhea 14253, 14254; KEGG R00336; MetaNetX MNXR103109

9. Glutathione oxidoreductase (GTHOr), EC 1.8.1.7
   Oxidized glutathione + H+ + NADPH <=> 2 Reduced glutathione + NADP+  (cytosol)
   Genes: ZS_bin_11_GM000366
   Rhea 11740, 11741; KEGG R00115; MetaNetX MNXR100098

10. GTP diphosphokinase (GTPDPK), EC 2.7.6.5
   ATP + GTP => AMP + Guanosine 3'-diphosphate 5'-triphosphate + H+  (cytosol)
   Genes: ZS_bin_11_GM000997
   Rhea 22088, 22089; KEGG R00429; MetaNetX MNXR100457

11. Guanosine-5'-triphosphate,3'-diphosphate diphosphatase (GTPDPDP), EC 3.6.1.11, 3.6.1.40
   Guanosine 3'-diphosphate 5'-triphosphate + H2O => H+ + Phosphate + Guanosine 3',5'-bis(diphosphate)  (cytosol)
   Rhea 13073, 13074; KEGG R03409; MetaNetX MNXR100099

12. Isopentenyl-diphosphate D-isomerase (IPDDI), EC 5.3.3.2
   Isopentenyl diphosphate <=> Dimethylallyl diphosphate  (cytosol)
   Rhea 23284, 23285; KEGG R01123; MetaNetX MNXR100796

13. Dimethylallyltranstransferase (DMATT), EC 2.5.1.1
   Dimethylallyl diphosphate + Isopentenyl diphosphate => Geranyl diphosphate + Diphosphate  (cytosol)
   Genes: ZS_bin_11_GM001021
   Rhea 22408, 22409; KEGG R01658; MetaNetX MNXR97512

14. Geranyltranstransferase (GRTT), EC 2.5.1.10
   Geranyl diphosphate + Isopentenyl diphosphate => Farnesyl diphosphate + Diphosphate  (cytosol)
   Genes: ZS_bin_11_GM001021
   Rhea 19361, 19362; KEGG R02003; MetaNetX MNXR99634

15. Undecaprenyl diphosphate synthase (UDCPDPS), EC 2.5.1.31
   Farnesyl diphosphate + 8 Isopentenyl diphosphate + H+ => 8 Diphosphate + Undecaprenyl diphosphate  (cytosol)
   Genes: ZS_bin_11_GM000685
   MetaNetX MNXR105043

16. Lipoyl-adenylate protein ligase (LIPAMPL)
   Lipoyl-AMP => AMP + Lipoate (protein bound)  (cytosol)
   Genes: ZS_bin_11_GM000483
   MetaNetX MNXR101080

17. L threonine kinase (LTHRK), EC 2.7.1.177
   ATP + L-Threonine => ADP + H+ + L-Threonine O-3-phosphate  (cytosol)
   Genes: ZS_bin_11_GM000788
   Rhea 33707, 33708; KEGG R06531; MetaNetX MNXR101251

18. 3-methyl-2-oxobutanoate hydroxymethyltransferase (MOHMT), EC 2.1.2.11
   3-Methyl-2-oxobutanoate + H2O + 5,10-Methylenetetrahydrofolate => 2-Dehydropantoate + 5,6,7,8-Tetrahydrofolate  (cytosol)
   Genes: ZS_bin_11_GM000442
   Rhea 11824, 11825; KEGG R01226; MetaNetX MNXR101702

19. 2-dehydropantoate 2-reductase (DPR), EC 1.1.1.169
   2-Dehydropantoate + H+ + NADPH => NADP+ + (R)-Pantoate  (cytosol)
   Genes: ZS_bin_11_GM000954
   Rhea 16233, 16234; KEGG R02472; MetaNetX MNXR97779

20. Pantothenate synthase (PANTS), EC 6.3.2.1
   Beta-Alanine + ATP + (R)-Pantoate => AMP + H+ + (R)-Pantothenate + Diphosphate  (cytosol)
   Rhea 10912, 10913; KEGG R02473; MetaNetX MNXR102345

21. Pantothenate kinase (PNTK), EC 2.7.1.33
   ATP + (R)-Pantothenate => D-4'-Phosphopantothenate + ADP + H+  (cytosol)
   Genes: ZS_bin_11_GM000918
   Rhea 16373, 16374; KEGG R03018; MetaNetX MNXR103050

22. Dihydrofolate reductase (DHFR), EC 1.5.1.3
   7,8-Dihydrofolate + H+ + NADPH <=> NADP+ + 5,6,7,8-Tetrahydrofolate  (cytosol)
   Rhea http://identifiers.org/rhea/15009,http://identifiers.org/rhea/15010,http://identifiers.org/rhea/15011,http://identifiers.org/rhea/15012

23. NAD diphosphatase (NADDP), EC 3.6.1.22, 3.6.1.9
   H2O + NAD+ => AMP + 2 H+ + NMN  (cytosol)
   Genes: ZS_bin_11_GM000341
   Rhea 11800, 11801; KEGG R00103; MetaNetX MNXR101861

24. Nicotinamide-nucleotide adenylyltransferase (NMNAT), EC 2.7.7.1, 2.7.7.18
   ATP + H+ + NMN => NAD+ + Diphosphate  (cytosol)
   Genes: ZS_bin_11_GM001003
   Rhea 21360, 21361; KEGG R00137; MetaNetX MNXR95841

25. Nicotinamide-nucleotide amidase (NMNDA), EC 3.5.1.42
   H2O + NMN => Ammonium + Nicotinate D-ribonucleotide  (cytosol)
   Genes: ZS_bin_11_GM000573
   Rhea 12400, 12401; KEGG R02322; MetaNetX MNXR101969

26. NAD kinase (NADK), EC 2.7.1.23
   ATP + NAD+ => ADP + H+ + NADP+  (cytosol)
   Genes: ZS_bin_11_GM000972
   Rhea 18629, 18630; KEGG R00104; MetaNetX MNXR101882

27. NAD nucleosidase (NADN), EC 3.2.2.5, 3.2.2.6, 3.5.1.-
   H2O + NAD+ => ADPribose + H+ + Nicotinamide  (cytosol)
   Rhea 16301, 16302; KEGG R00102; MetaNetX MNXR101888

28. Nicotinamidase (NNAM), EC 3.5.1.19
   H2O + Nicotinamide => Nicotinate + Ammonium  (cytosol)
   Genes: ZS_bin_11_GM000292
   Rhea 14545, 14546; KEGG R01268; MetaNetX MNXR101977

29. NAD synthase (nh3) (NADS1), EC 6.3.1.5, 6.3.5.1
   ATP + Deamino-NAD+ + Ammonium => AMP + H+ + NAD+ + Diphosphate  (cytosol)
   Genes: ZS_bin_11_GM000708
   Rhea 21188, 21189; KEGG R00189; MetaNetX MNXR101897

30. Naphthoate synthase (NPHS), EC 4.1.3.36
   O-Succinylbenzoyl-CoA => CoA + 1,4-Dihydroxy-2-naphthoate  (cytosol)
   Genes: ZS_bin_11_GM001030
   Rhea 15525, 15526; KEGG R04150; MetaNetX MNXR102012

31. 1,4-dihydroxy-2-naphthoate octaprenyltransferase (DHNAOT)
   1,4-Dihydroxy-2-naphthoate + All-trans-Octaprenyl diphosphate => 2-Demethylmenaquinone 8 + CO2 + H+ + Diphosphate  (cytosol)
   MetaNetX MNXR97406

32. PDBL_3
   Dihydroxyacetone phosphate + L-Glutamine + D-Ribulose 5-phosphate => L-Glutamate + 3 H2O + H+ + Phosphate + Pyridoxal 5'-phosphate  (cytosol)

33. Glutamyl-tRNA synthetase (GLUTRS), EC 6.1.1.17, 6.1.1.24
   ATP + L-Glutamate + TRNA (Glu) => AMP + L-Glutamyl-tRNA(Glu) + Diphosphate  (cytosol)
   Genes: ZS_bin_11_GM000733
   KEGG R05578; MetaNetX MNXR100295

34. Glutamyl-tRNA reductase (GLUTRR), EC 1.2.1.70
   L-Glutamyl-tRNA(Glu) + H+ + NADPH => L-Glutamate 1-semialdehyde + NADP+ + TRNA (Glu)  (cytosol)
   KEGG R04109; MetaNetX MNXR100294

35. Glutamate-1-semialdehyde aminotransferase (G1SAT), EC 5.4.3.8
   L-Glutamate 1-semialdehyde <=> 5-Amino-4-oxopentanoate  (cytosol)
   Genes: ZS_bin_11_GM000453 or ZS_bin_11_GM001276
   Rhea 14265, 14266; KEGG R02272; MetaNetX MNXR99850

36. O-Phospho-4-hydroxy-L-threonine:2-oxoglutarate aminotransferase (OHPBAT), EC 2.6.1.52
   L-Glutamate + 2-Oxo-3-hydroxy-4-phosphobutanoate <=> 2-Oxoglutarate + O-Phospho-4-hydroxy-L-threonine  (cytosol)
   Genes: ZS_bin_11_GM000613
   Rhea 16573, 16574; KEGG R05085; MetaNetX MNXR102169

37. 4-Hydroxy-L-threonine synthase (4HTHRS), EC 4.2.3.1
   H2O + O-Phospho-4-hydroxy-L-threonine => 4-Hydroxy-L-threonine + Phosphate  (cytosol)
   Genes: ZS_bin_11_GM000730
   Rhea 30659, 30660; KEGG R05086; MetaNetX MNXR95024

38. Dihydrofolate synthase (DHFS), EC 6.3.2.12, 6.3.2.17
   Dihydropteroate + ATP + L-Glutamate => ADP + 7,8-Dihydrofolate + H+ + Phosphate  (cytosol)
   Rhea http://identifiers.org/rhea/23584,http://identifiers.org/rhea/23585,http://identifiers.org/rhea/23586,http://identifiers.org/rhea/23587

39. D-alanine transaminase (ALATA_D2)
   D-Alanine + Pyridoxal 5'-phosphate => Pyridoxamine 5'-phosphate + Pyruvate  (cytosol)
   Genes: ZS_bin_11_GM001180
   Rhea 28562, 28563; KEGG R01147; MetaNetX MNXR95697

40. Pyridoxamine 5'-phosphate oxidase (PYAM5PO), EC 1.4.3.5
   H2O + O2 + Pyridoxamine 5'-phosphate => Hydrogen peroxide + Ammonium + Pyridoxal 5'-phosphate  (cytosol)
   Rhea 15817, 15818; KEGG R00277; MetaNetX MNXR103355

41. Alanine transaminase (ALATA_L2)
   L-Alanine + Pyridoxal 5'-phosphate => Pyridoxamine 5'-phosphate + Pyruvate  (cytosol)
   Genes: ZS_bin_11_GM001180
   Rhea 30023, 30024; MetaNetX MNXR95699

42. 1-deoxy-D-xylulose 5-phosphate synthase (DXPS), EC 2.2.1.7
   Glyceraldehyde 3-phosphate + H+ + Pyruvate => CO2 + 1-deoxy-D-xylulose 5-phosphate  (cytosol)
   Genes: ZS_bin_11_GM001022
   Rhea 12605, 12606; KEGG R05636; MetaNetX MNXR97831

43. 1-deoxy-D-xylulose reductoisomerase (DXPRIi), EC 1.1.1.267
   1-deoxy-D-xylulose 5-phosphate + H+ + NADPH => 2-C-methyl-D-erythritol 4-phosphate + NADP+  (cytosol)
   Genes: ZS_bin_11_GM000683
   Rhea 13717, 13718; KEGG R05688; MetaNetX MNXR97830

44. 2-C-methyl-D-erythritol 4-phosphate cytidylyltransferase (MEPCT), EC 2.7.7.60
   2-C-methyl-D-erythritol 4-phosphate + CTP + H+ => 4-(cytidine 5'-diphospho)-2-C-methyl-D-erythritol + Diphosphate  (cytosol)
   Genes: ZS_bin_11_GM000961
   Rhea 13429, 13430; KEGG R05633; MetaNetX MNXR96807

45. 4-(cytidine 5'-diphospho)-2-C-methyl-D-erythritol kinase (CDPMEK), EC 2.7.1.148
   4-(cytidine 5'-diphospho)-2-C-methyl-D-erythritol + ATP => 2-phospho-4-(cytidine 5'-diphospho)-2-C-methyl-D-erythritol + ADP + H+  (cytosol)
   Genes: ZS_bin_11_GM000749
   Rhea 18437, 18438; KEGG R05634; MetaNetX MNXR96558

46. 2-C-methyl-D-erythritol 2,4-cyclodiphosphate synthase (MECDPS), EC 4.6.1.12
   2-phospho-4-(cytidine 5'-diphospho)-2-C-methyl-D-erythritol => 2-C-methyl-D-erythritol 2,4-cyclodiphosphate + CMP  (cytosol)
   Genes: ZS_bin_11_GM000961
   Rhea 23864, 23865; KEGG R05637; MetaNetX MNXR101424

47. 2C-methyl-D-erythritol 2,4 cyclodiphosphate dehydratase (MECDPDH2)
   2-C-methyl-D-erythritol 2,4-cyclodiphosphate + NADH => 1-hydroxy-2-methyl-2-(E)-butenyl 4-diphosphate + H2O + NAD+  (cytosol)
   Genes: ZS_bin_11_GM000681
   MetaNetX MNXR101448

48. Thiazole phosphate synthesis (THZPSN)
   ATP + L-Cysteine + 1-deoxy-D-xylulose 5-phosphate + L-Tyrosine => 4-Methyl-5-(2-phosphoethyl)-thiazole + 4-Hydroxy-benzyl alcohol + L-Alanine + AMP + CO2 + H2O + H+ + Diphosphate  (cytosol)

49. Thiamine-phosphate diphosphorylase (TMPPP), EC 2.5.1.3
   2-Methyl-4-amino-5-hydroxymethylpyrimidine diphosphate + 4-Methyl-5-(2-phosphoethyl)-thiazole + H+ => Diphosphate + Thiamin monophosphate  (cytosol)
   Rhea http://identifiers.org/rhea/22328,http://identifiers.org/rhea/22329,http://identifiers.org/rhea/22330,http://identifiers.org/rhea/22331

50. Thiamine-phosphate kinase (TMPK), EC 2.7.4.16
   Thiamin monophosphate + ATP => ADP + Thiamine diphosphate  (cytosol)
   Rhea http://identifiers.org/rhea/15913,http://identifiers.org/rhea/15914,http://identifiers.org/rhea/15915,http://identifiers.org/rhea/15916

51. Acidphosphatase (THMDP), EC 3.1.3.2
   2 H2O + Thiamine diphosphate => H+ + 2 Phosphate + Thiamin  (cytosol)
   MetaNetX MNXR138860

52. Phosphopantothenoylcysteine decarboxylase (PPCDC), EC 4.1.1.36
   N-((R)-4-Phosphopantothenoyl)-L-cysteine + H+ => CO2 + Pantetheine 4'-phosphate  (cytosol)
   Rhea 16793, 16794; KEGG R03269; MetaNetX MNXR103098

53. 4-aminobenzoate synthase (ADCL), EC 4.1.3.38
   4-amino-4-deoxychorismate => 4-Aminobenzoate + H+ + Pyruvate  (cytosol)
   Rhea http://identifiers.org/rhea/16201,http://identifiers.org/rhea/16202,http://identifiers.org/rhea/16203,http://identifiers.org/rhea/16204

54. 4-amino-2-methyl-5-phosphomethylpyrimidine synthetase (AMPMS)
   5-amino-1-(5-phospho-D-ribosyl)imidazole + H2O => 4-Amino-2-methyl-5-phosphomethylpyrimidine + 2 Formate + 4 H+  (cytosol)

55. Phosphomethylpyrimidine kinase (PMPK), EC 2.7.4.7
   4-Amino-2-methyl-5-phosphomethylpyrimidine + ATP => 2-Methyl-4-amino-5-hydroxymethylpyrimidine diphosphate + ADP  (cytosol)

56. Aspartate 1-decarboxylase (ASP1DC), EC 4.1.1.11, 4.1.1.15
   L-Aspartate + H+ => Beta-Alanine + CO2  (cytosol)
   Rhea http://identifiers.org/rhea/19497,http://identifiers.org/rhea/19498,http://identifiers.org/rhea/19499,http://identifiers.org/rhea/19500

57. Chorismate pyruvate lyase (CHRPL), EC 4.1.3.40
   Chorismate => 4-Hydroxybenzoate + Pyruvate  (cytosol)

58. 3,4-Dihydroxy-2-butanone-4-phosphate synthase (DB4PS), EC 4.1.99.12
   D-Ribulose 5-phosphate => 3,4-dihydroxy-2-butanone 4-phosphate + Formate  (cytosol)

59. Riboflavin synthase (RBFSa), EC 2.5.1.78, 2.5.1.9
   4-(1-D-Ribitylamino)-5-aminouracil + 3,4-dihydroxy-2-butanone 4-phosphate => 6,7-Dimethyl-8-(1-D-ribityl)lumazine + 2 H2O + Phosphate  (cytosol)

60. Riboflavin synthase (RBFSb), EC 2.5.1.9
   2 6,7-Dimethyl-8-(1-D-ribityl)lumazine => 4-(1-D-Ribitylamino)-5-aminouracil + Riboflavin C17H20N4O6  (cytosol)

61. Riboflavin kinase (RBFK), EC 2.7.1.26
   ATP + Riboflavin C17H20N4O6 => ADP + FMN C17H19N4O9P + H+  (cytosol)
   Genes: ZS_bin_11_GM000324
   Rhea 14357, 14358; KEGG R00549; MetaNetX MNXR103429

62. FMN adenylyltransferase (FMNAT), EC 2.7.7.2
   ATP + FMN C17H19N4O9P + H+ => FAD + Diphosphate  (cytosol)
   Genes: ZS_bin_11_GM000324
   Rhea 17237, 17238; KEGG R00161; MetaNetX MNXR95501

63. FMN reductase (FMNRx), EC 1.5.1.-, 1.5.1.36, 1.5.1.39
   FMN C17H19N4O9P + H+ + NADH => Reduced FMN + NAD+  (cytosol)
   Rhea http://identifiers.org/rhea/21620,http://identifiers.org/rhea/21621,http://identifiers.org/rhea/21622,http://identifiers.org/rhea/21623

64. MNXR18583 (DMBI)
   Reduced FMN + H+ + NADH + O2 => Barbiturate + 5,6-Dimethylbenzimidazole + D-Erythrose 4-phosphate + H2O + NAD+  (cytosol)

65. Erythrose 4-phosphate dehydrogenase (E4PD), EC 1.2.1.72
   D-Erythrose 4-phosphate + H2O + NAD+ <=> 4-Phospho-D-erythronate + 2 H+ + NADH  (cytosol)
   Genes: ZS_bin_11_GM001160
   Rhea 12056, 12057; KEGG R01825; MetaNetX MNXR97842

66. Erythronate 4-phosphate (4per) dehydrogenase (PERD), EC 1.1.1.290
   4-Phospho-D-erythronate + NAD+ <=> H+ + NADH + 2-Oxo-3-hydroxy-4-phosphobutanoate  (cytosol)
   Rhea 18829, 18830; KEGG R04210; MetaNetX MNXR102495

67. GTP cyclohydrolase II (25drapp) (GTPCII2), EC 3.5.4.25
   GTP + 3 H2O => 2,5-Diamino-6-(ribosylamino)-4-(3H)-pyrimidinone 5'-phosphate + Formate + 2 H+ + Diphosphate  (cytosol)

68. Diaminohydroxyphosphoribosylaminopryrimidine deaminase (25drapp) (DHPPDA2), EC 3.5.4.26
   2,5-Diamino-6-(ribosylamino)-4-(3H)-pyrimidinone 5'-phosphate + H2O + H+ => 5-Amino-6-(5'-phosphoribosylamino)uracil + Ammonium  (cytosol)

69. 5-amino-6-(5-phosphoribosylamino)uracil reductase (APRAUR), EC 1.1.1.193
   5-Amino-6-(5'-phosphoribosylamino)uracil + H+ + NADPH => 5-Amino-6-(5'-phosphoribitylamino)uracil + NADP+  (cytosol)

70. Pyrimidine phosphatase (PMDPHT), EC 3.1.3.-, 3.1.3.104
   5-Amino-6-(5'-phosphoribitylamino)uracil + H2O => 4-(1-D-Ribitylamino)-5-aminouracil + Phosphate  (cytosol)

71. Pyridoxine 5'-phosphate oxidase (anaerboic (PDX5PO2)
   NAD+ + Pyridoxine 5'-phosphate => H+ + NADH + Pyridoxal 5'-phosphate  (cytosol)

Genes: ZS_bin_11_GM000730, ZS_bin_11_GM001180, ZS_bin_11_GM000147, ZS_bin_11_GM000749, ZS_bin_11_GM001021, ZS_bin_11_GM000155, ZS_bin_11_GM000954, ZS_bin_11_GM000683, ZS_bin_11_GM001022, ZS_bin_11_GM001160, ZS_bin_11_GM000324, ZS_bin_11_GM000453, ZS_bin_11_GM001276, ZS_bin_11_GM000997, ZS_bin_11_GM000733, ZS_bin_11_GM000366, ZS_bin_11_GM000483, ZS_bin_11_GM000788, ZS_bin_11_GM000681, ZS_bin_11_GM000961, ZS_bin_11_GM000442, ZS_bin_11_GM000341, ZS_bin_11_GM000972, ZS_bin_11_GM000708, ZS_bin_11_GM001003, ZS_bin_11_GM000573, ZS_bin_11_GM000292, ZS_bin_11_GM000148, ZS_bin_11_GM001030, ZS_bin_11_GM000613, ZS_bin_11_GM000918, ZS_bin_11_GM000146, ZS_bin_11_GM000685